# Dioxin degradation - Hydrogenophaga sp. RAC07
KEGG pathway hyr00621
Organism: Hydrogenophaga sp. RAC07 (Prokaryotes > Bacteria > Betaproteobacteria > Hydrogenophaga)
Projected from a reference pathway through KEGG orthologs, so not all of it need apply to this organism.
Only part of this genome's gene assignments is listed here.
Class: Metabolism > Xenobiotics biodegradation and metabolism

[Reactions]
- 2-Hydroxy-2,4-pentadienoate => 4-Hydroxy-2-oxopentanoate. 2-Hydroxy-2,4-pentadienoate + H2O <=> 4-Hydroxy-2-oxopentanoate (R02601, EC 4.2.1.80). Catalysed by 2-keto-4-pentenoate hydratase: BSY239_714.
